A KEGG organism pathway
Organism: Achromobacter xylosoxidans NH44784-1996 (Prokaryotes > Bacteria > Betaproteobacteria > Achromobacter)
Genes are placed on KEGG's reference pathway by orthology. The organism may not use every step.

## Reaction sequence 1
1) D-Fructose 6-phosphate => D-Glucosamine 6-phosphate. L-Glutamine + D-Fructose 6-phosphate <=> L-Glutamate + D-Glucosamine 6-phosphate (R00768, EC 2.6.1.16). Catalysed by glutamine---fructose-6-phosphate transaminase (isomerizing): NH44784_019551.
2) D-Glucosamine 6-phosphate <=> alpha-D-Glucosamine 1-phosphate. alpha-D-Glucosamine 1-phosphate <=> D-Glucosamine 6-phosphate (R02060, EC 5.4.2.10). Catalysed by phosphoglucosamine mutase: NH44784_035741.
3) alpha-D-Glucosamine 1-phosphate => N-Acetyl-alpha-D-glucosamine 1-phosphate. Acetyl-CoA + alpha-D-Glucosamine 1-phosphate <=> CoA + N-Acetyl-alpha-D-glucosamine 1-phosphate (R05332, EC 2.3.1.157). Catalysed by bifunctional UDP-N-acetylglucosamine pyrophosphorylase / glucosamine-1-phosphate N-acetyltransferase: NH44784_019601.
4) N-Acetyl-alpha-D-glucosamine 1-phosphate => UDP-N-acetyl-alpha-D-glucosamine. UTP + N-Acetyl-alpha-D-glucosamine 1-phosphate <=> Diphosphate + UDP-N-acetyl-alpha-D-glucosamine (R00416, EC 2.7.7.23). Catalysed by bifunctional UDP-N-acetylglucosamine pyrophosphorylase / glucosamine-1-phosphate N-acetyltransferase: NH44784_019601.
5) UDP-N-acetyl-alpha-D-glucosamine => UDP-N-acetyl-3-(1-carboxyvinyl)-D-glucosamine. Phosphoenolpyruvate + UDP-N-acetyl-alpha-D-glucosamine <=> UDP-N-acetyl-3-(1-carboxyvinyl)-D-glucosamine + Orthophosphate (R00660, EC 2.5.1.7). Catalysed by UDP-N-acetylglucosamine 1-carboxyvinyltransferase: NH44784_020041, NH44784_053531.
6) UDP-N-acetyl-3-(1-carboxyvinyl)-D-glucosamine => UDP-N-acetylmuramate. UDP-N-acetylmuramate + NAD+ <=> UDP-N-acetyl-3-(1-carboxyvinyl)-D-glucosamine + NADH + H+ (R03191, EC 1.3.1.98). Catalysed by UDP-N-acetylmuramate dehydrogenase: NH44784_008321. Alternatively: UDP-N-acetylmuramate + NADP+ <=> UDP-N-acetyl-3-(1-carboxyvinyl)-D-glucosamine + NADPH + H+ (R03192, EC 1.3.1.98). Catalysed by UDP-N-acetylmuramate dehydrogenase: NH44784_008321.

## Reaction sequence 2
1) 1,6-Anhydro-N-acetyl-beta-muramate => N-Acetylmuramic acid 6-phosphate. ATP + 1,6-Anhydro-N-acetyl-beta-muramate + H2O <=> ADP + N-Acetylmuramic acid 6-phosphate (R12755, EC 2.7.1.170). Catalysed by anhydro-N-acetylmuramic acid kinase: NH44784_015061.
2) N-Acetylmuramic acid 6-phosphate => N-Acetylmuramate. N-Acetylmuramic acid 6-phosphate + H2O <=> N-Acetylmuramate + Orthophosphate (R11785, EC 3.1.3.105). Catalysed by N-acetyl-D-muramate 6-phosphate phosphatase: NH44784_003771.
3) N-Acetylmuramate => N-Acetylmuramic acid alpha-1-phosphate. N-Acetylmuramate + ATP <=> N-Acetylmuramic acid alpha-1-phosphate + ADP (R11024, EC 2.7.1.221). Catalysed by N-acetylmuramate 1-kinase: NH44784_012781.
4) N-Acetylmuramic acid alpha-1-phosphate => UDP-N-acetylmuramate. N-Acetylmuramic acid alpha-1-phosphate + UTP <=> UDP-N-acetylmuramate + Diphosphate (R11025, EC 2.7.7.99). Catalysed by N-acetyl-alpha-D-muramate 1-phosphate uridylyltransferase: NH44784_012791.

## Reaction sequence 3
1) D-Fructose 6-phosphate <=> D-Mannose 6-phosphate. D-Mannose 6-phosphate <=> D-Fructose 6-phosphate (R00772, EC 5.3.1.8). Catalysed by mannose-1-phosphate guanylyltransferase / mannose-6-phosphate isomerase: NH44784_060931.
2) D-Mannose 6-phosphate <=> D-Mannose 1-phosphate (R01818, EC 5.4.2.8). Catalysed by phosphomannomutase / phosphoglucomutase: NH44784_029571, NH44784_060881.
3) D-Mannose 1-phosphate <=> GDP-mannose. GTP + D-Mannose 1-phosphate <=> Diphosphate + GDP-mannose (R00885, EC 2.7.7.13). Catalysed by mannose-1-phosphate guanylyltransferase / mannose-6-phosphate isomerase: NH44784_060931.

## Reaction sequence 4 (genes listed for only part of it)
1) alpha-D-Glucose => alpha-D-Glucose 6-phosphate. Reaction R01786 or R02189. No gene is listed for this step.
2) alpha-D-Glucose 6-phosphate <=> D-Glucose 1-phosphate. D-Glucose 1-phosphate <=> alpha-D-Glucose 6-phosphate (R00959, EC 5.4.2.2). Catalysed by phosphomannomutase / phosphoglucomutase: NH44784_029571, NH44784_060881.
3) D-Glucose 1-phosphate <=> UDP-glucose. UTP + D-Glucose 1-phosphate <=> Diphosphate + UDP-glucose (R00289, EC 2.7.7.9). Catalysed by UTP--glucose-1-phosphate uridylyltransferase: NH44784_006551, NH44784_011251.

## Reaction sequence 5 (genes listed for only part of it)
1) UDP-glucose => UDP-glucuronate. UDP-glucose + H2O + 2 NAD+ <=> UDP-glucuronate + 2 NADH + 2 H+ (R00286, EC 1.1.1.22). Catalysed by UDPglucose 6-dehydrogenase: NH44784_019581, NH44784_023661.
2) UDP-glucuronate => UDP-D-xylose. UDP-glucuronate <=> UDP-D-xylose + CO2 (R01384, EC 4.1.1.35). Catalysed by UDP-glucuronate decarboxylase: NH44784_023671, NH44784_059491.
3) UDP-D-xylose <=> UDP-L-arabinose. Reaction R01473. No gene is listed for this step.

## Further reactions
* UDP-glucose <=> UDP-alpha-D-galactose (R00291, EC 5.1.3.2). Catalysed by UDP-glucose 4-epimerase: NH44784_028121, NH44784_060861.
* UDP-N-acetyl-alpha-D-glucosamine <=> UDP-N-acetyl-D-galactosamine (R00418, EC 5.1.3.7). Catalysed by UDP-N-acetylglucosamine/UDP-N-acetyl-alpha-D-glucosaminouronate 4-epimerase: NH44784_029481.
* UDP-N-acetyl-alpha-D-glucosamine <=> UDP-N-acetyl-D-mannosamine (R00420, EC 5.1.3.14). Catalysed by UDP-N-acetylglucosamine 2-epimerase (non-hydrolysing): NH44784_003811.
* N-Acetyl-D-glucosamine => N-Acetyl-alpha-D-glucosamine 1-phosphate. N-Acetyl-D-glucosamine + ATP <=> N-Acetyl-alpha-D-glucosamine 1-phosphate + ADP (R08968, EC 2.7.1.162, 2.7.1.-). Catalysed by N-acetylmuramate 1-kinase: NH44784_012781.
* Chitobiose => N-Acetyl-D-glucosamine. Chitobiose + H2O <=> 2 N-Acetyl-D-glucosamine (R00022, EC 3.2.1.52). Catalysed by beta-N-acetylhexosaminidase: NH44784_063631.
* alpha-D-Glucose 6-phosphate <=> beta-D-Fructose 6-phosphate (R02740, EC 5.3.1.9). Catalysed by glucose-6-phosphate isomerase: NH44784_029561, NH44784_059661, NH44784_060871.
* alpha-D-Glucose 6-phosphate <=> D-Fructose 6-phosphate (R13199, EC 5.3.1.9). Catalysed by glucose-6-phosphate isomerase: NH44784_029561, NH44784_059661, NH44784_060871.
* D-Glucose 1-phosphate => dTDP-glucose. dTTP + D-Glucose 1-phosphate <=> Diphosphate + dTDP-glucose (R02328, EC 2.7.7.24). Catalysed by glucose-1-phosphate thymidylyltransferase: NH44784_023991.
* D-Mannose => D-Mannose 6-phosphate. Protein N(pi)-phospho-L-histidine + D-Mannose <=> Protein histidine + D-Mannose 6-phosphate (R02630, EC 2.7.1.191). Catalysed by mannose PTS system EIIA component: NH44784_038931.

This pathway is Amino sugar and nucleotide sugar metabolism - Achromobacter xylosoxidans NH44784-1996.
KEGG pathway axo00520
Class: Metabolism > Glycan biosynthesis and metabolism

## Modules complete in this genome
* UDP-GlcNAc biosynthesis, prokaryotes, Fru-6P => UDP-GlcNAc (M00909)
* UDP-MurNAc biosynthesis, Fru-6P => UDP-MurNAc (M00995)
* UDP-MurNAc biosynthesis, anhMurNAc => UDP-MurNAc (M00996)
* GDP-Man biosynthesis, Fru-6P => GDP-Man (M01000)
